Pathway: Metabolic pathways - Staphylococcus aureus subsp. aureus USA300_FPR3757 (CA-MRSA) (part 1 of 6)
KEGG pathway saa01100
Organism: Staphylococcus aureus subsp. aureus USA300_FPR3757 (CA-MRSA) (Prokaryotes > Bacteria > Bacilli > Staphylococcus)
The steps and any description are KEGG's general ones. This genome's genes are matched to them by orthology.
Class: Pathway map

Fatty acid biosynthesis, elongation (module M00083, complete in this genome)
(1) Acetyl-[acyl-carrier protein] + Malonyl-[acyl-carrier protein] <=> Acetoacetyl-[acp]. Acetyl-[acyl-carrier protein] + Malonyl-[acyl-carrier protein] <=> Acetoacetyl-[acp] + CO2 + Acyl-carrier protein (R04355, EC 2.3.1.179). Catalysed by 3-oxoacyl-[acyl-carrier-protein] synthase II: fabF (SAUSA300_0886).
(2) Acetoacetyl-[acp] <=> (3R)-3-Hydroxybutanoyl-[acyl-carrier protein]. (3R)-3-Hydroxybutanoyl-[acyl-carrier protein] + NADP+ <=> Acetoacetyl-[acp] + NADPH + H+ (R04533, EC 1.1.1.100). Catalysed by 3-oxoacyl-[acyl-carrier protein] reductase: fabG (SAUSA300_1124), SAUSA300_1173.
(3) (3R)-3-Hydroxybutanoyl-[acyl-carrier protein] <=> But-2-enoyl-[acyl-carrier protein]. (3R)-3-Hydroxybutanoyl-[acyl-carrier protein] <=> But-2-enoyl-[acyl-carrier protein] + H2O (R04428, EC 4.2.1.59). Catalysed by 3-hydroxyacyl-[acyl-carrier-protein] dehydratase: fabZ (SAUSA300_2054).
(4) But-2-enoyl-[acyl-carrier protein] <=> Butyryl-[acp]. Butyryl-[acp] + NAD+ <=> But-2-enoyl-[acyl-carrier protein] + NADH + H+ (R04429, EC 1.3.1.9). Catalysed by enoyl-[acyl-carrier protein] reductase I: SAUSA300_0912. Alternatively: Butyryl-[acp] + NADP+ <=> But-2-enoyl-[acyl-carrier protein] + NADPH + H+ (R04430, EC 1.3.1.10). Catalysed by enoyl-[acyl-carrier protein] reductase I: SAUSA300_0912.
(5) Butyryl-[acp] + Malonyl-[acyl-carrier protein] <=> 3-Oxohexanoyl-[acp]. Butyryl-[acp] + Malonyl-[acyl-carrier protein] <=> 3-Oxohexanoyl-[acp] + CO2 + Acyl-carrier protein (R04952, EC 2.3.1.179). Catalysed by 3-oxoacyl-[acyl-carrier-protein] synthase II: fabF.
(6) 3-Oxohexanoyl-[acp] <=> (3R)-3-Hydroxyhexanoyl-[acyl-carrier protein]. (3R)-3-Hydroxyhexanoyl-[acyl-carrier protein] + NADP+ <=> 3-Oxohexanoyl-[acp] + NADPH + H+ (R04953, EC 1.1.1.100). Catalysed by 3-oxoacyl-[acyl-carrier protein] reductase: fabG, SAUSA300_1173.
(7) (3R)-3-Hydroxyhexanoyl-[acyl-carrier protein] <=> trans-Hex-2-enoyl-[acp]. (3R)-3-Hydroxyhexanoyl-[acyl-carrier protein] <=> trans-Hex-2-enoyl-[acp] + H2O (R04954, EC 4.2.1.59). Catalysed by 3-hydroxyacyl-[acyl-carrier-protein] dehydratase: fabZ.
(8) trans-Hex-2-enoyl-[acp] <=> Hexanoyl-[acp]. Hexanoyl-[acp] + NAD+ <=> trans-Hex-2-enoyl-[acp] + NADH + H+ (R04955, EC 1.3.1.9). Catalysed by enoyl-[acyl-carrier protein] reductase I: SAUSA300_0912. Alternatively: Hexanoyl-[acp] + NADP+ <=> trans-Hex-2-enoyl-[acp] + NADPH + H+ (R04956, EC 1.3.1.10). Catalysed by enoyl-[acyl-carrier protein] reductase I: SAUSA300_0912.
(9) Hexanoyl-[acp] + Malonyl-[acyl-carrier protein] <=> 3-Oxooctanoyl-[acp]. Hexanoyl-[acp] + Malonyl-[acyl-carrier protein] <=> 3-Oxooctanoyl-[acp] + CO2 + Acyl-carrier protein (R04957, EC 2.3.1.179). Catalysed by 3-oxoacyl-[acyl-carrier-protein] synthase II: fabF.
(10) 3-Oxooctanoyl-[acp] <=> (3R)-3-Hydroxyoctanoyl-[acyl-carrier protein]. (3R)-3-Hydroxyoctanoyl-[acyl-carrier protein] + NADP+ <=> 3-Oxooctanoyl-[acp] + NADPH + H+ (R04536, EC 1.1.1.100). Catalysed by 3-oxoacyl-[acyl-carrier protein] reductase: fabG, SAUSA300_1173.
(11) (3R)-3-Hydroxyoctanoyl-[acyl-carrier protein] <=> trans-Oct-2-enoyl-[acp]. (3R)-3-Hydroxyoctanoyl-[acyl-carrier protein] <=> trans-Oct-2-enoyl-[acp] + H2O (R04537, EC 4.2.1.59). Catalysed by 3-hydroxyacyl-[acyl-carrier-protein] dehydratase: fabZ.
(12) trans-Oct-2-enoyl-[acp] <=> Octanoyl-[acp]. Octanoyl-[acp] + NAD+ <=> trans-Oct-2-enoyl-[acp] + NADH + H+ (R04958, EC 1.3.1.9). Catalysed by enoyl-[acyl-carrier protein] reductase I: SAUSA300_0912. Alternatively: Octanoyl-[acp] + NADP+ <=> trans-Oct-2-enoyl-[acp] + NADPH + H+ (R04959, EC 1.3.1.10). Catalysed by enoyl-[acyl-carrier protein] reductase I: SAUSA300_0912.
(13) Octanoyl-[acp] + Malonyl-[acyl-carrier protein] <=> 3-Oxodecanoyl-[acp]. Octanoyl-[acp] + Malonyl-[acyl-carrier protein] <=> 3-Oxodecanoyl-[acp] + CO2 + Acyl-carrier protein (R04960, EC 2.3.1.179). Catalysed by 3-oxoacyl-[acyl-carrier-protein] synthase II: fabF.
(14) 3-Oxodecanoyl-[acp] <=> (3R)-3-Hydroxydecanoyl-[acyl-carrier protein]. (3R)-3-Hydroxydecanoyl-[acyl-carrier protein] + NADP+ <=> 3-Oxodecanoyl-[acp] + NADPH (R04534, EC 1.1.1.100). Catalysed by 3-oxoacyl-[acyl-carrier protein] reductase: fabG, SAUSA300_1173.
(15) (3R)-3-Hydroxydecanoyl-[acyl-carrier protein] <=> trans-Dec-2-enoyl-[acp]. (3R)-3-Hydroxydecanoyl-[acyl-carrier protein] <=> trans-Dec-2-enoyl-[acp] + H2O (R04535, EC 4.2.1.59). Catalysed by 3-hydroxyacyl-[acyl-carrier-protein] dehydratase: fabZ.
(16) trans-Dec-2-enoyl-[acp] <=> Decanoyl-[acp]. Decanoyl-[acp] + NAD+ <=> trans-Dec-2-enoyl-[acp] + NADH + H+ (R04961, EC 1.3.1.9). Catalysed by enoyl-[acyl-carrier protein] reductase I: SAUSA300_0912. Alternatively: Decanoyl-[acp] + NADP+ <=> trans-Dec-2-enoyl-[acp] + NADPH + H+ (R04962, EC 1.3.1.10). Catalysed by enoyl-[acyl-carrier protein] reductase I: SAUSA300_0912.
(17) Decanoyl-[acp] + Malonyl-[acyl-carrier protein] <=> 3-Oxododecanoyl-[acp]. Decanoyl-[acp] + Malonyl-[acyl-carrier protein] <=> 3-Oxododecanoyl-[acp] + CO2 + Acyl-carrier protein (R04963, EC 2.3.1.179). Catalysed by 3-oxoacyl-[acyl-carrier-protein] synthase II: fabF.
(18) 3-Oxododecanoyl-[acp] <=> (3R)-3-Hydroxydodecanoyl-[acyl-carrier protein]. (3R)-3-Hydroxydodecanoyl-[acyl-carrier protein] + NADP+ <=> 3-Oxododecanoyl-[acp] + NADPH + H+ (R04964, EC 1.1.1.100). Catalysed by 3-oxoacyl-[acyl-carrier protein] reductase: fabG, SAUSA300_1173.
(19) (3R)-3-Hydroxydodecanoyl-[acyl-carrier protein] <=> trans-Dodec-2-enoyl-[acp]. (3R)-3-Hydroxydodecanoyl-[acyl-carrier protein] <=> trans-Dodec-2-enoyl-[acp] + H2O (R04965, EC 4.2.1.59). Catalysed by 3-hydroxyacyl-[acyl-carrier-protein] dehydratase: fabZ.
(20) trans-Dodec-2-enoyl-[acp] <=> Dodecanoyl-[acyl-carrier protein]. Dodecanoyl-[acyl-carrier protein] + NAD+ <=> trans-Dodec-2-enoyl-[acp] + NADH + H+ (R04724, EC 1.3.1.9). Catalysed by enoyl-[acyl-carrier protein] reductase I: SAUSA300_0912. Alternatively: Dodecanoyl-[acyl-carrier protein] + NADP+ <=> trans-Dodec-2-enoyl-[acp] + NADPH + H+ (R04725, EC 1.3.1.10). Catalysed by enoyl-[acyl-carrier protein] reductase I: SAUSA300_0912.
(21) Dodecanoyl-[acyl-carrier protein] + Malonyl-[acyl-carrier protein] <=> 3-Oxotetradecanoyl-[acp]. Dodecanoyl-[acyl-carrier protein] + Malonyl-[acyl-carrier protein] <=> 3-Oxotetradecanoyl-[acp] + CO2 + Acyl-carrier protein (R04726, EC 2.3.1.179). Catalysed by 3-oxoacyl-[acyl-carrier-protein] synthase II: fabF.
(22) 3-Oxotetradecanoyl-[acp] <=> (3R)-3-Hydroxytetradecanoyl-[acyl-carrier protein]. (3R)-3-Hydroxytetradecanoyl-[acyl-carrier protein] + NADP+ <=> 3-Oxotetradecanoyl-[acp] + NADPH + H+ (R04566, EC 1.1.1.100). Catalysed by 3-oxoacyl-[acyl-carrier protein] reductase: fabG, SAUSA300_1173.
(23) (3R)-3-Hydroxytetradecanoyl-[acyl-carrier protein] <=> trans-Tetradec-2-enoyl-[acp]. (3R)-3-Hydroxytetradecanoyl-[acyl-carrier protein] <=> trans-Tetradec-2-enoyl-[acp] + H2O (R04568, EC 4.2.1.59). Catalysed by 3-hydroxyacyl-[acyl-carrier-protein] dehydratase: fabZ.
(24) trans-Tetradec-2-enoyl-[acp] <=> Tetradecanoyl-[acp]. Tetradecanoyl-[acp] + NAD+ <=> trans-Tetradec-2-enoyl-[acp] + NADH + H+ (R04966, EC 1.3.1.9). Catalysed by enoyl-[acyl-carrier protein] reductase I: SAUSA300_0912. Alternatively: Tetradecanoyl-[acp] + NADP+ <=> trans-Tetradec-2-enoyl-[acp] + NADPH + H+ (R04967, EC 1.3.1.10). Catalysed by enoyl-[acyl-carrier protein] reductase I: SAUSA300_0912.
(25) Tetradecanoyl-[acp] + Malonyl-[acyl-carrier protein] <=> 3-Oxohexadecanoyl-[acp]. Tetradecanoyl-[acp] + Malonyl-[acyl-carrier protein] <=> 3-Oxohexadecanoyl-[acp] + CO2 + Acyl-carrier protein (R04968, EC 2.3.1.179). Catalysed by 3-oxoacyl-[acyl-carrier-protein] synthase II: fabF.
(26) 3-Oxohexadecanoyl-[acp] <=> (3R)-3-Hydroxypalmitoyl-[acyl-carrier protein]. (3R)-3-Hydroxypalmitoyl-[acyl-carrier protein] + NADP+ <=> 3-Oxohexadecanoyl-[acp] + NADPH + H+ (R04543, EC 1.1.1.100). Catalysed by 3-oxoacyl-[acyl-carrier protein] reductase: fabG, SAUSA300_1173.
(27) (3R)-3-Hydroxypalmitoyl-[acyl-carrier protein] <=> trans-Hexadec-2-enoyl-[acp]. (3R)-3-Hydroxypalmitoyl-[acyl-carrier protein] <=> trans-Hexadec-2-enoyl-[acp] + H2O (R04544, EC 4.2.1.59). Catalysed by 3-hydroxyacyl-[acyl-carrier-protein] dehydratase: fabZ.
(28) trans-Hexadec-2-enoyl-[acp] <=> Hexadecanoyl-[acp]. Hexadecanoyl-[acp] + NAD+ <=> trans-Hexadec-2-enoyl-[acp] + NADH + H+ (R04969, EC 1.3.1.9). Catalysed by enoyl-[acyl-carrier protein] reductase I: SAUSA300_0912. Alternatively: Hexadecanoyl-[acp] + NADP+ <=> trans-Hexadec-2-enoyl-[acp] + NADPH + H+ (R04970, EC 1.3.1.10). Catalysed by enoyl-[acyl-carrier protein] reductase I: SAUSA300_0912.

Citrate cycle (TCA cycle, Krebs cycle) (module M00009, complete in this genome)
(1) Acetyl-CoA + Oxaloacetate <=> Citrate. Citrate + CoA <=> Acetyl-CoA + H2O + Oxaloacetate (R00351, EC 2.3.3.1, 2.3.3.5). Catalysed by citrate synthase: gltA (SAUSA300_1641).
(2) Citrate <=> Isocitrate. Citrate <=> cis-Aconitate + H2O (R01325, EC 4.2.1.3). Catalysed by aconitate hydratase: acnA (SAUSA300_1246). Then: Isocitrate <=> cis-Aconitate + H2O (R01900, EC 4.2.1.3). Catalysed by aconitate hydratase: acnA. Alternatively: Citrate <=> Isocitrate (R01324, EC 4.2.1.3). Catalysed by aconitate hydratase: acnA.
(3) Isocitrate <=> 2-Oxoglutarate. Isocitrate + NADP+ <=> Oxalosuccinate + NADPH + H+ (R01899, EC 1.1.1.42). Catalysed by isocitrate dehydrogenase: icd (SAUSA300_1640). Then: Oxalosuccinate <=> 2-Oxoglutarate + CO2 (R00268, EC 1.1.1.42). Catalysed by isocitrate dehydrogenase: icd. Alternatively: Isocitrate + NADP+ <=> 2-Oxoglutarate + CO2 + NADPH + H+ (R00267, EC 1.1.1.42). Catalysed by isocitrate dehydrogenase: icd.
(4) 2-Oxoglutarate + Enzyme N6-(lipoyl)lysine => [Dihydrolipoyllysine-residue succinyltransferase] S-succinyldihydrolipoyllysine. 2-Oxoglutarate + Thiamin diphosphate <=> 3-Carboxy-1-hydroxypropyl-ThPP + CO2 (R00621, EC 1.2.4.2). Catalysed by 2-oxoglutarate dehydrogenase E1 component: sucA (SAUSA300_1306). Then: 3-Carboxy-1-hydroxypropyl-ThPP + Enzyme N6-(lipoyl)lysine <=> [Dihydrolipoyllysine-residue succinyltransferase] S-succinyldihydrolipoyllysine + Thiamin diphosphate (R03316, EC 1.2.4.2). Catalysed by 2-oxoglutarate dehydrogenase E1 component: sucA. Alternatively: 2-Oxoglutarate + Enzyme N6-(lipoyl)lysine <=> [Dihydrolipoyllysine-residue succinyltransferase] S-succinyldihydrolipoyllysine + CO2 (R01700, EC 1.2.4.2). Catalysed by 2-oxoglutarate dehydrogenase E1 component: sucA.
(5) [Dihydrolipoyllysine-residue succinyltransferase] S-succinyldihydrolipoyllysine => Succinyl-CoA + Enzyme N6-(dihydrolipoyl)lysine. Succinyl-CoA + Enzyme N6-(dihydrolipoyl)lysine <=> CoA + [Dihydrolipoyllysine-residue succinyltransferase] S-succinyldihydrolipoyllysine (R02570, EC 2.3.1.61). Catalysed by 2-oxoglutarate dehydrogenase E2 component (dihydrolipoamide succinyltransferase): sucB (SAUSA300_1305).
(6) Enzyme N6-(dihydrolipoyl)lysine <=> Enzyme N6-(lipoyl)lysine. Enzyme N6-(dihydrolipoyl)lysine + NAD+ <=> Enzyme N6-(lipoyl)lysine + NADH + H+ (R07618, EC 1.8.1.4). Catalysed by dihydrolipoyl dehydrogenase: lpdA (SAUSA300_0996), lpdA (SAUSA300_1467).
Alternative to steps 4-5: 2-Oxoglutarate <=> Succinyl-CoA. 2 Reduced ferredoxin + Succinyl-CoA + CO2 + 2 H+ <=> 2 Oxidized ferredoxin + 2-Oxoglutarate + CoA (R01197, EC 1.2.7.11, 1.2.7.3). Catalysed by 2-oxoglutarate/2-oxoacid ferredoxin oxidoreductase subunit alpha: SAUSA300_1182; 2-oxoglutarate/2-oxoacid ferredoxin oxidoreductase subunit beta: SAUSA300_1183.
(7) Succinyl-CoA <=> Succinate. ATP + Succinate + CoA <=> ADP + Orthophosphate + Succinyl-CoA (R00405, EC 6.2.1.5). Catalysed by succinyl-CoA synthetase alpha subunit: sucD (SAUSA300_1139); succinyl-CoA synthetase beta subunit: sucC (SAUSA300_1138).
(8) Succinate <=> Fumarate. Quinone + Succinate <=> Hydroquinone + Fumarate (R02164, EC 1.3.5.1). Catalysed by succinate dehydrogenase flavoprotein subunit: sdhA (SAUSA300_1047); succinate dehydrogenase iron-sulfur subunit: sdhB (SAUSA300_1048); succinate dehydrogenase cytochrome b subunit: sdhC (SAUSA300_1046).
(9) Fumarate <=> (S)-Malate. (S)-Malate <=> Fumarate + H2O (R01082, EC 4.2.1.2). Catalysed by fumarate hydratase, class II: fumC (SAUSA300_1801).
(10) (S)-Malate <=> Oxaloacetate. (S)-Malate + Quinone <=> Oxaloacetate + Hydroquinone (R00361, EC 1.1.5.4). Catalysed by malate dehydrogenase (quinone): mqo (SAUSA300_2312), mqo (SAUSA300_2541).

Tetrahydrofolate biosynthesis, GTP => THF (module M00126, complete in this genome)
(1) GTP <=> Formamidopyrimidine nucleoside triphosphate. GTP + H2O <=> Formamidopyrimidine nucleoside triphosphate (R00428, EC 3.5.4.16). Catalysed by GTP cyclohydrolase IB: SAUSA300_0551.
(2) Formamidopyrimidine nucleoside triphosphate <=> 2,5-Diaminopyrimidine nucleoside triphosphate. Formamidopyrimidine nucleoside triphosphate + H2O <=> 2,5-Diaminopyrimidine nucleoside triphosphate + Formate (R05046, EC 3.5.4.16). Catalysed by GTP cyclohydrolase IB: SAUSA300_0551.
(3) 2,5-Diaminopyrimidine nucleoside triphosphate <=> 2,5-Diamino-6-(5'-triphosphoryl-3',4'-trihydroxy-2'-oxopentyl)-amino-4-oxopyrimidine (R05048, EC 3.5.4.16). Catalysed by GTP cyclohydrolase IB: SAUSA300_0551.
(4) 2,5-Diamino-6-(5'-triphosphoryl-3',4'-trihydroxy-2'-oxopentyl)-amino-4-oxopyrimidine <=> 7,8-Dihydroneopterin 3'-triphosphate. 7,8-Dihydroneopterin 3'-triphosphate + H2O <=> 2,5-Diamino-6-(5'-triphosphoryl-3',4'-trihydroxy-2'-oxopentyl)-amino-4-oxopyrimidine (R04639, EC 3.5.4.16). Catalysed by GTP cyclohydrolase IB: SAUSA300_0551.
(5) 7,8-Dihydroneopterin 3'-triphosphate <=> Dihydroneopterin phosphate. Reaction R04638. No gene is listed for this step.
(6) Dihydroneopterin phosphate <=> 7,8-Dihydroneopterin. Reaction R04621. No gene is listed for this step.
Alternative to steps 5-6: 7,8-Dihydroneopterin 3'-triphosphate <=> 7,8-Dihydroneopterin. 7,8-Dihydroneopterin 3'-triphosphate + 3 H2O <=> 7,8-Dihydroneopterin + 3 Orthophosphate (R04620, EC 3.1.3.1). Catalysed by alkaline phosphatase: phoB (SAUSA300_2561).
(7) 7,8-Dihydroneopterin <=> 6-(Hydroxymethyl)-7,8-dihydropterin. 7,8-Dihydroneopterin <=> Glycolaldehyde + 6-(Hydroxymethyl)-7,8-dihydropterin (R03504, EC 4.1.2.25). Catalysed by 7,8-dihydroneopterin aldolase/epimerase/oxygenase: folB (SAUSA300_0493).
(8) 6-(Hydroxymethyl)-7,8-dihydropterin <=> 6-Hydroxymethyl-7,8-dihydropterin diphosphate. ATP + 6-(Hydroxymethyl)-7,8-dihydropterin <=> AMP + 6-Hydroxymethyl-7,8-dihydropterin diphosphate (R03503, EC 2.7.6.3). Catalysed by 2-amino-4-hydroxy-6-hydroxymethyldihydropteridine diphosphokinase: folK (SAUSA300_0494).
(9) From the product of step 7: 6-(Hydroxymethyl)-7,8-dihydropterin <=> Dihydropteroate. 6-(Hydroxymethyl)-7,8-dihydropterin + 4-Aminobenzoate <=> Dihydropteroate + H2O (R03066, EC 2.5.1.15). Catalysed by dihydropteroate synthase: folP (SAUSA300_0492).
(10) From the product of step 8: 6-Hydroxymethyl-7,8-dihydropterin diphosphate <=> Dihydropteroate. 6-Hydroxymethyl-7,8-dihydropterin diphosphate + 4-Aminobenzoate <=> Diphosphate + Dihydropteroate (R03067, EC 2.5.1.15). Catalysed by dihydropteroate synthase: folP.
(11) Dihydropteroate <=> Dihydrofolate. ATP + Dihydropteroate + L-Glutamate <=> ADP + Orthophosphate + Dihydrofolate (R02237, EC 6.3.2.12, 6.3.2.17). Catalysed by dihydrofolate synthase / folylpolyglutamate synthase: folC (SAUSA300_1610).
(12) Dihydrofolate <=> Tetrahydrofolate. Tetrahydrofolate + NAD+ <=> Dihydrofolate + NADH + H+ (R00936, EC 1.5.1.3). Catalysed by dihydrofolate reductase: folA (SAUSA300_1319). Alternatively: Tetrahydrofolate + NADP+ <=> Dihydrofolate + NADPH + H+ (R00939, EC 1.5.1.3). Catalysed by dihydrofolate reductase: folA.

Pentose phosphate pathway (Pentose phosphate cycle) (module M00004, complete in this genome)
(1) beta-D-Glucose 6-phosphate <=> D-Glucono-1,5-lactone 6-phosphate. beta-D-Glucose 6-phosphate + NADP+ <=> D-Glucono-1,5-lactone 6-phosphate + NADPH + H+ (R02736, EC 1.1.1.363, 1.1.1.49). Catalysed by glucose-6-phosphate 1-dehydrogenase: zwf (SAUSA300_1454). Alternatively: beta-D-Glucose 6-phosphate + NAD+ <=> D-Glucono-1,5-lactone 6-phosphate + NADH + H+ (R10907, EC 1.1.1.363). Catalysed by glucose-6-phosphate 1-dehydrogenase: zwf.
(2) D-Glucono-1,5-lactone 6-phosphate <=> 6-Phospho-D-gluconate. D-Glucono-1,5-lactone 6-phosphate + H2O <=> 6-Phospho-D-gluconate (R02035, EC 3.1.1.31). Catalysed by 6-phosphogluconolactonase: SAUSA300_1902.
(3) 6-Phospho-D-gluconate <=> D-Ribulose 5-phosphate. 6-Phospho-D-gluconate + NADP+ <=> D-Ribulose 5-phosphate + CO2 + NADPH + H+ (R01528, EC 1.1.1.44). Catalysed by 6-phosphogluconate dehydrogenase: gnd (SAUSA300_1459). Alternatively: 6-Phospho-D-gluconate + NAD+ <=> D-Ribulose 5-phosphate + CO2 + NADH + H+ (R10221, EC 1.1.1.343). Catalysed by 6-phosphogluconate dehydrogenase: gnd.
(4) D-Ribulose 5-phosphate <=> D-Xylulose 5-phosphate (R01529, EC 5.1.3.1). Catalysed by ribulose-phosphate 3-epimerase: rpe (SAUSA300_1115).
(5) From the product of step 3: D-Ribulose 5-phosphate <=> D-Ribose 5-phosphate. D-Ribose 5-phosphate <=> D-Ribulose 5-phosphate (R01056, EC 5.3.1.6). Catalysed by ribose 5-phosphate isomerase A: rpiA (SAUSA300_2283).
(6) D-Ribose 5-phosphate + D-Xylulose 5-phosphate <=> Sedoheptulose 7-phosphate + D-Glyceraldehyde 3-phosphate. Sedoheptulose 7-phosphate + D-Glyceraldehyde 3-phosphate <=> D-Ribose 5-phosphate + D-Xylulose 5-phosphate (R01641, EC 2.2.1.1). Catalysed by transketolase: tkt (SAUSA300_1239).
(7) Sedoheptulose 7-phosphate + D-Glyceraldehyde 3-phosphate <=> D-Erythrose 4-phosphate + D-Fructose 6-phosphate (R08575, EC 2.2.1.2). Catalysed by transaldolase: SAUSA300_1725.
(8) D-Erythrose 4-phosphate + D-Xylulose 5-phosphate <=> D-Fructose 6-phosphate + D-Glyceraldehyde 3-phosphate. D-Fructose 6-phosphate + D-Glyceraldehyde 3-phosphate <=> D-Erythrose 4-phosphate + D-Xylulose 5-phosphate (R01067, EC 2.2.1.1). Catalysed by transketolase: tkt.
(9) D-Fructose 6-phosphate <=> alpha-D-Glucose 6-phosphate. alpha-D-Glucose 6-phosphate <=> D-Fructose 6-phosphate (R13199, EC 5.3.1.9). Catalysed by glucose-6-phosphate isomerase: pgi (SAUSA300_0865).
(10) alpha-D-Glucose 6-phosphate <=> beta-D-Glucose 6-phosphate (R02739, EC 5.3.1.9). Catalysed by glucose-6-phosphate isomerase: pgi.

Valine/isoleucine biosynthesis, pyruvate => valine / 2-oxobutanoate => isoleucine (module M00019, complete in this genome)
(1) Pyruvate <=> (S)-2-Acetolactate. (S)-2-Acetolactate + CO2 <=> 2 Pyruvate (R00226, EC 2.2.1.6). Catalysed by acetolactate synthase I/II/III large subunit: ilvB (SAUSA300_2007), alsS (SAUSA300_2166); acetolactate synthase I/III small subunit: ilvN (SAUSA300_2008).
(2) (S)-2-Acetolactate <=> 3-Hydroxy-3-methyl-2-oxobutanoic acid (R05071, EC 1.1.1.86). Catalysed by ketol-acid reductoisomerase: ilvC (SAUSA300_2009).
(3) 3-Hydroxy-3-methyl-2-oxobutanoic acid => (R)-2,3-Dihydroxy-3-methylbutanoate. (R)-2,3-Dihydroxy-3-methylbutanoate + NADP+ <=> 3-Hydroxy-3-methyl-2-oxobutanoic acid + NADPH + H+ (R04440, EC 1.1.1.86). Catalysed by ketol-acid reductoisomerase: ilvC.
Alternative to steps 2-3: (S)-2-Acetolactate => (R)-2,3-Dihydroxy-3-methylbutanoate. (R)-2,3-Dihydroxy-3-methylbutanoate + NADP+ <=> (S)-2-Acetolactate + NADPH + H+ (R04439, EC 1.1.1.86). Catalysed by ketol-acid reductoisomerase: ilvC.
(4) (R)-2,3-Dihydroxy-3-methylbutanoate <=> 3-Methyl-2-oxobutanoic acid. (R)-2,3-Dihydroxy-3-methylbutanoate <=> 3-Methyl-2-oxobutanoic acid + H2O (R04441, EC 4.2.1.9). Catalysed by dihydroxy-acid dehydratase: ilvD (SAUSA300_2006).
(5) 3-Methyl-2-oxobutanoic acid <=> L-Valine. L-Valine + 2-Oxoglutarate <=> 3-Methyl-2-oxobutanoic acid + L-Glutamate (R01214, EC 2.6.1.42). Catalysed by branched-chain amino acid aminotransferase: ilvE (SAUSA300_0539).
(6) New starting compound: 2-Oxobutanoate <=> (S)-2-Aceto-2-hydroxybutanoate. Pyruvate + 2-Oxobutanoate <=> (S)-2-Aceto-2-hydroxybutanoate + CO2 (R08648, EC 2.2.1.6). Catalysed by acetolactate synthase I/II/III large subunit: ilvB, alsS; acetolactate synthase I/III small subunit: ilvN.
(7) (S)-2-Aceto-2-hydroxybutanoate <=> (R)-3-Hydroxy-3-methyl-2-oxopentanoate (R05069, EC 1.1.1.86). Catalysed by ketol-acid reductoisomerase: ilvC.
(8) (R)-3-Hydroxy-3-methyl-2-oxopentanoate => (R)-2,3-Dihydroxy-3-methylpentanoate. (R)-2,3-Dihydroxy-3-methylpentanoate + NADP+ <=> (R)-3-Hydroxy-3-methyl-2-oxopentanoate + NADPH + H+ (R05068, EC 1.1.1.86). Catalysed by ketol-acid reductoisomerase: ilvC.
(9) (R)-2,3-Dihydroxy-3-methylpentanoate <=> (S)-3-Methyl-2-oxopentanoic acid. (R)-2,3-Dihydroxy-3-methylpentanoate <=> (S)-3-Methyl-2-oxopentanoic acid + H2O (R05070, EC 4.2.1.9). Catalysed by dihydroxy-acid dehydratase: ilvD.
(10) (S)-3-Methyl-2-oxopentanoic acid <=> L-Isoleucine. L-Isoleucine + 2-Oxoglutarate <=> (S)-3-Methyl-2-oxopentanoic acid + L-Glutamate (R02199, EC 2.6.1.42). Catalysed by branched-chain amino acid aminotransferase: ilvE.

De novo purine biosynthesis, PRPP + glutamine => IMP (module M00048, complete in this genome)
(1) 5-Phospho-alpha-D-ribose 1-diphosphate + L-Glutamine <=> 5-Phosphoribosylamine. 5-Phosphoribosylamine + Diphosphate + L-Glutamate <=> L-Glutamine + 5-Phospho-alpha-D-ribose 1-diphosphate + H2O (R01072, EC 2.4.2.14). Catalysed by amidophosphoribosyltransferase: purF (SAUSA300_0972).
(2) 5-Phosphoribosylamine <=> 5'-Phosphoribosylglycinamide. ATP + 5-Phosphoribosylamine + Glycine <=> ADP + Orthophosphate + 5'-Phosphoribosylglycinamide (R04144, EC 6.3.4.13). Catalysed by phosphoribosylamine---glycine ligase: purD (SAUSA300_0976).
(3) 5'-Phosphoribosylglycinamide <=> 5'-Phosphoribosyl-N-formylglycinamide. 10-Formyltetrahydrofolate + 5'-Phosphoribosylglycinamide <=> Tetrahydrofolate + 5'-Phosphoribosyl-N-formylglycinamide (R04325, EC 2.1.2.2). Catalysed by phosphoribosylglycinamide formyltransferase 1: purN (SAUSA300_0974).
(4) 5'-Phosphoribosyl-N-formylglycinamide <=> 2-(Formamido)-N1-(5'-phosphoribosyl)acetamidine. ATP + 5'-Phosphoribosyl-N-formylglycinamide + L-Glutamine + H2O <=> ADP + Orthophosphate + 2-(Formamido)-N1-(5'-phosphoribosyl)acetamidine + L-Glutamate (R04463, EC 6.3.5.3). Catalysed by phosphoribosylformylglycinamidine synthase subunit PurS: purS (SAUSA300_0969); phosphoribosylformylglycinamidine synthase subunit PurQ / glutaminase: purQ (SAUSA300_0970); phosphoribosylformylglycinamidine synthase subunit PurL: purL (SAUSA300_0971).
(5) 2-(Formamido)-N1-(5'-phosphoribosyl)acetamidine <=> Aminoimidazole ribotide. ATP + 2-(Formamido)-N1-(5'-phosphoribosyl)acetamidine <=> ADP + Orthophosphate + Aminoimidazole ribotide (R04208, EC 6.3.3.1). Catalysed by phosphoribosylformylglycinamidine cyclo-ligase: purM (SAUSA300_0973).
(6) Aminoimidazole ribotide <=> 5-Carboxyamino-1-(5-phospho-D-ribosyl)imidazole. ATP + Aminoimidazole ribotide + HCO3- <=> ADP + Orthophosphate + 5-Carboxyamino-1-(5-phospho-D-ribosyl)imidazole (R07404, EC 6.3.4.18). Catalysed by 5-(carboxyamino)imidazole ribonucleotide synthase: purK (SAUSA300_0967).
(7) 5-Carboxyamino-1-(5-phospho-D-ribosyl)imidazole <=> 1-(5-Phospho-D-ribosyl)-5-amino-4-imidazolecarboxylate (R07405, EC 5.4.99.18). Catalysed by 5-(carboxyamino)imidazole ribonucleotide mutase: purE (SAUSA300_0966).
(8) 1-(5-Phospho-D-ribosyl)-5-amino-4-imidazolecarboxylate <=> 1-(5'-Phosphoribosyl)-5-amino-4-(N-succinocarboxamide)-imidazole. ATP + 1-(5-Phospho-D-ribosyl)-5-amino-4-imidazolecarboxylate + L-Aspartate <=> ADP + Orthophosphate + 1-(5'-Phosphoribosyl)-5-amino-4-(N-succinocarboxamide)-imidazole (R04591, EC 6.3.2.6). Catalysed by phosphoribosylaminoimidazole-succinocarboxamide synthase: purC (SAUSA300_0968).
(9) 1-(5'-Phosphoribosyl)-5-amino-4-(N-succinocarboxamide)-imidazole <=> 1-(5'-Phosphoribosyl)-5-amino-4-imidazolecarboxamide. 1-(5'-Phosphoribosyl)-5-amino-4-(N-succinocarboxamide)-imidazole <=> Fumarate + 1-(5'-Phosphoribosyl)-5-amino-4-imidazolecarboxamide (R04559, EC 4.3.2.2). Catalysed by adenylosuccinate lyase: purB (SAUSA300_1889).
(10) 1-(5'-Phosphoribosyl)-5-amino-4-imidazolecarboxamide <=> 1-(5'-Phosphoribosyl)-5-formamido-4-imidazolecarboxamide. 10-Formyltetrahydrofolate + 1-(5'-Phosphoribosyl)-5-amino-4-imidazolecarboxamide <=> Tetrahydrofolate + 1-(5'-Phosphoribosyl)-5-formamido-4-imidazolecarboxamide (R04560, EC 2.1.2.3). Catalysed by phosphoribosylaminoimidazolecarboxamide formyltransferase / IMP cyclohydrolase: purH (SAUSA300_0975).
(11) 1-(5'-Phosphoribosyl)-5-formamido-4-imidazolecarboxamide <=> IMP. IMP + H2O <=> 1-(5'-Phosphoribosyl)-5-formamido-4-imidazolecarboxamide (R01127, EC 3.5.4.10). Catalysed by phosphoribosylaminoimidazolecarboxamide formyltransferase / IMP cyclohydrolase: purH.

Glycolysis (Embden-Meyerhof pathway), glucose => pyruvate (module M00001, complete in this genome)
(1) alpha-D-Glucose <=> alpha-D-Glucose 6-phosphate. ATP + alpha-D-Glucose <=> ADP + alpha-D-Glucose 6-phosphate (R01786, EC 2.7.1.2). Catalysed by glucokinase: glk (SAUSA300_1507).
(2) alpha-D-Glucose 6-phosphate <=> D-Fructose 6-phosphate. Reaction R13199 (pgi), as in step 9 of module M00004.
(3) D-Fructose 6-phosphate <=> D-Fructose 1,6-bisphosphate. ATP + D-Fructose 6-phosphate <=> ADP + D-Fructose 1,6-bisphosphate (R00756, EC 2.7.1.11). Catalysed by 6-phosphofructokinase 1: pfkA (SAUSA300_1645).
(4) D-Fructose 1,6-bisphosphate <=> Glycerone phosphate + D-Glyceraldehyde 3-phosphate (R01068, EC 4.1.2.13). Catalysed by fructose-bisphosphate aldolase, class I: SAUSA300_2540; fructose-bisphosphate aldolase, class II: fba (SAUSA300_2079).
(5) Glycerone phosphate <=> D-Glyceraldehyde 3-phosphate. D-Glyceraldehyde 3-phosphate <=> Glycerone phosphate (R01015, EC 5.3.1.1). Catalysed by triosephosphate isomerase (TIM): tpiA (SAUSA300_0758).
(6) D-Glyceraldehyde 3-phosphate <=> 3-Phospho-D-glyceroyl phosphate. D-Glyceraldehyde 3-phosphate + Orthophosphate + NAD+ <=> 3-Phospho-D-glyceroyl phosphate + NADH + H+ (R01061, EC 1.2.1.12, 1.2.1.59). Catalysed by glyceraldehyde 3-phosphate dehydrogenase (phosphorylating): gap (SAUSA300_0756); glyceraldehyde-3-phosphate dehydrogenase (NAD(P)+) (phosphorylating): gap (SAUSA300_1633). Alternatively: D-Glyceraldehyde 3-phosphate + Orthophosphate + NADP+ <=> 3-Phospho-D-glyceroyl phosphate + NADPH + H+ (R01063, EC 1.2.1.59). Catalysed by glyceraldehyde-3-phosphate dehydrogenase (NAD(P)+) (phosphorylating): gap.
(7) 3-Phospho-D-glyceroyl phosphate <=> 3-Phospho-D-glycerate. ATP + 3-Phospho-D-glycerate <=> ADP + 3-Phospho-D-glyceroyl phosphate (R01512, EC 2.7.2.3). Catalysed by phosphoglycerate kinase: pgk (SAUSA300_0757).
(8) 3-Phospho-D-glycerate <=> 2-Phospho-D-glycerate. 2-Phospho-D-glycerate <=> 3-Phospho-D-glycerate (R01518, EC 5.4.2.11, 5.4.2.12). Catalysed by 2,3-bisphosphoglycerate-dependent phosphoglycerate mutase: SAUSA300_0375, gpmA (SAUSA300_2362); 2,3-bisphosphoglycerate-independent phosphoglycerate mutase: gpmI (SAUSA300_0759).
(9) 2-Phospho-D-glycerate <=> Phosphoenolpyruvate. 2-Phospho-D-glycerate <=> Phosphoenolpyruvate + H2O (R00658, EC 4.2.1.11). Catalysed by enolase 1/2/3: eno (SAUSA300_0760).
(10) Phosphoenolpyruvate <=> Pyruvate. ATP + Pyruvate <=> ADP + Phosphoenolpyruvate (R00200, EC 2.7.1.40). Catalysed by pyruvate kinase: pyk (SAUSA300_1644).

Methionine biosynthesis, aspartate => homoserine => methionine (module M00017, complete in this genome)
(1) L-Aspartate <=> 4-Phospho-L-aspartate. ATP + L-Aspartate <=> ADP + 4-Phospho-L-aspartate (R00480, EC 2.7.2.4). Catalysed by aspartate kinase: SAUSA300_1225, SAUSA300_1286.
(2) 4-Phospho-L-aspartate <=> L-Aspartate 4-semialdehyde. L-Aspartate 4-semialdehyde + Orthophosphate + NADP+ <=> 4-Phospho-L-aspartate + NADPH + H+ (R02291, EC 1.2.1.11). Catalysed by aspartate-semialdehyde dehydrogenase: asd (SAUSA300_1287).
(3) L-Aspartate 4-semialdehyde <=> L-Homoserine. L-Homoserine + NAD+ <=> L-Aspartate 4-semialdehyde + NADH + H+ (R01773, EC 1.1.1.3). Catalysed by homoserine dehydrogenase: SAUSA300_1226. Alternatively: L-Homoserine + NADP+ <=> L-Aspartate 4-semialdehyde + NADPH + H+ (R01775, EC 1.1.1.3). Catalysed by homoserine dehydrogenase: SAUSA300_1226.
(4) L-Homoserine <=> O-Succinyl-L-homoserine. Succinyl-CoA + L-Homoserine <=> CoA + O-Succinyl-L-homoserine (R01777, EC 2.3.1.46). Catalysed by homoserine O-acetyltransferase/O-succinyltransferase: SAUSA300_0012.
(5) O-Succinyl-L-homoserine <=> L-Cystathionine. O-Succinyl-L-homoserine + L-Cysteine <=> L-Cystathionine + Succinate (R03260, EC 2.5.1.48). Catalysed by cystathionine gamma-synthase: SAUSA300_0360.
(6) From the product of step 3: L-Homoserine <=> O-Phospho-L-homoserine. ATP + L-Homoserine <=> ADP + O-Phospho-L-homoserine (R01771, EC 2.7.1.39). Catalysed by homoserine kinase: thrB (SAUSA300_1228).
(7) O-Phospho-L-homoserine <=> L-Cystathionine. Reaction R13363. No gene is listed for this step.
(8) L-Cystathionine <=> L-Homocysteine. L-Cystathionine + H2O <=> L-Homocysteine + Ammonia + Pyruvate (R01286, EC 4.4.1.13). Catalysed by cysteine-S-conjugate beta-lyase: SAUSA300_0359.
(9) L-Homocysteine <=> L-Methionine. 5-Methyltetrahydrofolate + L-Homocysteine <=> Tetrahydrofolate + L-Methionine (R00946, EC 2.1.1.13). Catalysed by methionine synthase / methylenetetrahydrofolate reductase (NADH): SAUSA300_0358. Alternatively: 5-Methyltetrahydropteroyltri-L-glutamate + L-Homocysteine <=> Tetrahydropteroyltri-L-glutamate + L-Methionine (R04405, EC 2.1.1.14). Catalysed by 5-methyltetrahydropteroyltriglutamate--homocysteine methyltransferase: metE (SAUSA300_0357).

Riboflavin biosynthesis, plants and bacteria, GTP => riboflavin/FMN/FAD (module M00125, complete in this genome)
(1) GTP <=> 2,5-Diamino-6-(5-phospho-D-ribosylamino)pyrimidin-4(3H)-one. GTP + 4 H2O <=> Formate + 2,5-Diamino-6-(5-phospho-D-ribosylamino)pyrimidin-4(3H)-one + 2 Orthophosphate (R00425, EC 3.5.4.25). Catalysed by 3,4-dihydroxy 2-butanone 4-phosphate synthase / GTP cyclohydrolase II: ribBA (SAUSA300_1713).
(2) 2,5-Diamino-6-(5-phospho-D-ribosylamino)pyrimidin-4(3H)-one <=> 5-Amino-6-(5'-phosphoribosylamino)uracil. 2,5-Diamino-6-(5-phospho-D-ribosylamino)pyrimidin-4(3H)-one + H2O <=> 5-Amino-6-(5'-phosphoribosylamino)uracil + Ammonia (R03459, EC 3.5.4.26). Catalysed by diaminohydroxyphosphoribosylaminopyrimidine deaminase / 5-amino-6-(5-phosphoribosylamino)uracil reductase: ribD (SAUSA300_1715).
(3) 5-Amino-6-(5'-phosphoribosylamino)uracil <=> 5-Amino-6-(5'-phospho-D-ribitylamino)uracil. 5-Amino-6-(5'-phospho-D-ribitylamino)uracil + NADP+ <=> 5-Amino-6-(5'-phosphoribosylamino)uracil + NADPH + H+ (R03458, EC 1.1.1.193). Catalysed by diaminohydroxyphosphoribosylaminopyrimidine deaminase / 5-amino-6-(5-phosphoribosylamino)uracil reductase: ribD.
(4) 5-Amino-6-(5'-phospho-D-ribitylamino)uracil <=> 5-Amino-6-(1-D-ribitylamino)uracil. 5-Amino-6-(5'-phospho-D-ribitylamino)uracil + H2O <=> 5-Amino-6-(1-D-ribitylamino)uracil + Orthophosphate (R07280, EC 3.1.3.104). Catalysed by 5-amino-6-(5-phospho-D-ribitylamino)uracil phosphatase: SAUSA300_0874.
(5) New starting compound: D-Ribulose 5-phosphate <=> L-3,4-Dihydroxybutan-2-one 4-phosphate. D-Ribulose 5-phosphate <=> L-3,4-Dihydroxybutan-2-one 4-phosphate + Formate (R07281, EC 4.1.99.12). Catalysed by 3,4-dihydroxy 2-butanone 4-phosphate synthase / GTP cyclohydrolase II: ribBA.
